1234380.3 (emmamglass/PATHGENN): Biotin metabolism
Organism: Cutibacterium acnes C1
6 reactions and 7 genes.
The model file names no subsystems; reactions are grouped by the subsystem or pathway that their identifiers have in BiGG, VMH, KEGG or MetaCyc, so a group may be only a fragment of its pathway.
Gene identifiers with a prefix, such as pak:HMPREF0675_4757, appear to be sequence matches in KEGG and can belong to other species.

1. Biotin:CoA ligase (AMP-forming) (rxn00792_c), EC 6.2.1.11, 6.3.4.10, 6.3.4.11
   BIOT + ATP -> Biotinyl-5-AMP + PPi  (cytosol)
   Genes: pak:HMPREF0675_4757 or wci:WS105_0555

2. Biotinyl-5'-AMP:apo-[carboxylase] ligase (AMP-forming) (rxn06864_c), EC 6.3.4.10, 6.3.4.11, 6.3.4.15
   Apo-[carboxylase] + Biotinyl-5-AMP <-> Holo-[carboxylase] + AMP + 2 H+  (cytosol)
   Genes: pak:HMPREF0675_4757 or wci:WS105_0555

3. S-Adenosyl-L-Methionine:Malonyl-Coa O-Methyltransferase (rxn16385_c), EC 2.1.1.197
   S-Adenosyl-L-methionine + Malonyl-CoA <-> Malonyl-CoA methyl ester + S-Adenosyl-homocysteine  (cytosol)
   Genes: alr:DS731_08155

4. 6-Carboxyhexanoyl-Coa:L-Alanine C-Carboxyhexanoyltransferase (Decarboxylating) (rxn02297_c), EC 2.3.1.47
   Pimeloyl-CoA + L-Alanine + H+ <-> 8-Amino-7-oxononanoate + CoA + CO2  (cytosol)
   Genes: pak:HMPREF0675_4919

5. 7,8-diaminonanoate transaminase (rxn27779_c), EC 2.6.1.62
   8-Amino-7-oxononanoate + S-Adenosyl-L-methionine <-> 7-8-Diaminononanoate + S-Adenosyl-4-methylthio-2-oxobutanoate  (cytosol)
   Genes: pac:PPA0967

6. 7,8-Diaminononanoate:carbon-dioxide cyclo-ligase (rxn27785_c), EC 6.3.3.3
   ATP + CO2 + 7-8-Diaminononanoate -> Dethiobiotin + ADP + Phosphate + 3 H+  (cytosol)
   Genes: sgl:SG1466 or pac:PPA0968

Genes: pak:HMPREF0675_4757, wci:WS105_0555, pac:PPA0967, alr:DS731_08155, pak:HMPREF0675_4919, sgl:SG1466, pac:PPA0968